EMBL GEMs Campylobacter showae CSUNSWCD: genome-scale metabolic model of Campylobacter showae CSUNSWCD
Built automatically with CarveMe from the RefSeq genome (Machado et al. 2018, PMID 30192979).

The model has 1166 reactions, 911 metabolites and 451 genes. Metabolites by compartment: cytosol 637, periplasm 156, extracellular space 118.
The model file names no subsystems; reactions are grouped by the subsystem or pathway that their identifiers have in BiGG, VMH, KEGG or MetaCyc, so a group may be only a fragment of its pathway.

Subsystems (reactions, genes):
- Exchange and demand reactions: 119, 0
- Transport, Inner Membrane: 109, 24
- Glycerophospholipid metabolism: 108, 11
- Cell Envelope Biosynthesis: 96, 25
- Cofactor and Prosthetic Group Biosynthesis: 90, 71
- Transport, Outer Membrane Porin: 59, 2
- Transport: 53, 47
- Nucleotide Salvage Pathway: 50, 25
- Membrane Lipid Metabolism: 37, 13
- Transport, extracellular: 34, 17
- Lipopolysaccharide Biosynthesis / Recycling: 30, 13
- Alternate Carbon Metabolism: 23, 21
- Inorganic Ion Transport and Metabolism: 22, 8
- Transport, Outer Membrane: 19, 5
- Purine and Pyrimidine Biosynthesis: 19, 19
- Methionine Metabolism: 19, 11
- Tyrosine, Tryptophan, and Phenylalanine Metabolism: 19, 19
- Valine, leucine, and isoleucine metabolism: 15, 10
- Threonine and Lysine Metabolism: 13, 10
- Glycolysis / Gluconeogenesis: 12, 10
- Arginine and proline metabolism: 11, 11
- Vitamins and Cofactor Biosynthesis: 10, 7
- Glycine and Serine Metabolism: 10, 10
- Cysteine Metabolism: 10, 9
- Oxidative Phosphorylation: 10, 6
- Nitrogen metabolism: 9, 10
- Histidine metabolism: 9, 9
- Citric Acid Cycle: 8, 8
- Alanine and Aspartate Metabolism: 7, 5
- Amino acids and related molecules: 7, 6
- Pentose phosphate pathway: 7, 5
- Murein Recycling: 6, 3
- Folate Metabolism: 6, 4
- Murein Biosynthesis: 6, 5
- Pyruvate metabolism: 5, 4
- Glutamate metabolism: 5, 4
- Anaplerotic Reactions: 5, 4
- Sulfur metabolism: 4, 2
- Respiratory chain: 4, 9
- Aromatic Compound degradation: 4, 0
- Amino Acid Metabolism: 4, 3
- Reactions with no subsystem: 4, 2
- Fatty Acid Metabolism: 4, 0
- Riboflavin metabolism: 3, 3
- Fatty acid synthesis: 3, 4
- Folate biosynthesis: 3, 1
- Pyrimidine catabolism: 3, 1
- Fatty acid activation: 3, 1
- Energy Metabolism: 3, 1
- TCA cycle: 3, 9
- PHAs Metabolism: 2, 0
- Nucleotides: 2, 1
- Thiamine metabolism: 2, 1
- Glycerolipid Synthesis: 2, 1
- Pyrimidine metabolism: 2, 2
- Glycolysis: 2, 0
- Nitrite metabolism: 2, 2
- Biomass and maintenance functions: 2, 2
- IMP Biosynthesis: 1, 1
- Stickland Reaction: 1, 1
- Redox Metabolism: 1, 0
- ATP-driven transport: 1, 3
- ROS Detoxification: 1, 1
- Nucleotide Metabolism: 1, 1
- UTP/CTP de novo Synthesis: 1, 1
- Fatty Acid Degradation: 1, 1
- Wood Ljungadhl Pathway: 1, 1
- Galactose metabolism: 1, 0
- Putative Transporters: 1, 0
- Glycerolipid metabolism: 1, 0
- Glyoxylate Metabolism: 1, 1
- Glyoxylate and dicarboxylate metabolism: 1, 1
- Butanoate metabolism: 1, 1
- Central Metabolism: 1, 1
- Polyprenyl Metabolism: 1, 1
- NAD Metabolism: 1, 1
- Nicotinate and nicotinamide metabolism: 1, 1
- Nitrate Reduction Pathway: 1, 0
- Respiration: 1, 1
- Nucleotides and nucleic acids: 1, 3
- SUCC transport: 1, 1
- FUM transport: 1, 3
- Cofactor and Prosthetic Group Metabolism: 1, 2
- Glycine, serine, alanine, and threonine metabolism: 1, 0
- Nucleotide interconversion: 1, 1
- Aromatic Compounds Degradation, Toluene Pathway: 1, 0

Biomass reaction Biomass reaction: 0.000215957 10-Formyltetrahydrofolate + 0.497466 L-Alanine + 0.000215957 S-Adenosyl-L-methionine + 0.286451 L-Arginine + 0.233442 L-Asparagine + 0.233442 L-Aspartate + 52.4155 ATP + 0.00504062 Calcium + 0.00504062 Chloride + 0.000557809 Coenzyme A + 9.68419e-05 Co2+ + 0.129292 CTP + 0.000686609 Cu2+ + 0.0886878 L-Cysteine + 0.0253397 DATP + 0.0261638 DCTP + 0.0261638 DGTP + 0.0253397 DTTP + 0.000215957 Flavin adenine dinucleotide oxidized + 0.00650293 Fe2+ + 0.00756142 Fe3+ + 0.254849 L-Glutamine + 0.254849 L-Glutamate + 0.59329 Glycine + 0.208303 GTP + 47.0666 H2O + 0.0917461 L-Histidine + 0.281354 L-Isoleucine + 0.189029 Potassium + 0.436303 L-Leucine + 0.332324 L-Lysine + 0.148832 L-Methionine + 0.00840103 Magnesium + 0.000215957 5,10-Methylenetetrahydrofolate + 0.000669178 Mn2+ + 9.68419e-05 Menaquinol 8 + 0.00177318 Nicotinamide adenine dinucleotide + 0.000432883 Nicotinamide adenine dinucleotide phosphate + 0.179414 L-Phenylalanine + 0.214074 L-Proline + 0.000215957 Pyridoxal 5'-phosphate + 0.000215957 Riboflavin + 0.208977 L-Serine + 0.004201 Sulfate + 0.000215957 5,6,7,8-Tetrahydrofolate + 0.000215957 Thiamine diphosphate + 0.245675 L-Threonine + 0.0550478 L-Tryptophan + 0.133541 L-Tyrosine + 0.0968419 Undecaprenyl-diphospho-N-acetylmuramoyl-(N-acetylglucosamine)-L-ala-D-glu-meso-2,6-diaminopimeloyl-D-ala-D-ala + 0.139553 UTP + 0.409798 L-Valine + 0.000330231 Zinc => 52.2462 ADP + 52.2462 H+ + 52.242 Phosphate + 0.749462 Diphosphate